One subsystem of fmt.metaG.01044A.bin.149.KEGGprot.extended (emmamglass/reconstructor), a genome-scale metabolic model of an organism or community that the file does not name: 16 reactions and 12 genes.
The model file names no subsystems; reactions are grouped by the subsystem or pathway that their identifiers have in BiGG, VMH, KEGG or MetaCyc, so a group may be only a fragment of its pathway.
The model names genes by KEGG entries, such as rob:CK5_18180. These are probably homologs, not this organism's own genes.

1. NAD diphosphatase, EC 3.6.1.22, 3.6.1.9
   H2O + NAD → Nicotinamide ribonucleotide + AMP + 2 H+  (cytosol)
   Genes: rob:CK5_18180

2. Atp:Nicotinamide-Nucleotide Adenylyltransferase, Nucleus, EC 2.7.7.1, 2.7.7.18
   ATP + Nicotinamide ribonucleotide ⇌ NAD + PPi  (cytosol)
   Genes: rob:CK5_26500

3. Nicotinamide-D-ribonucleotide amidohydrolase, EC 3.5.1.42
   H2O + Nicotinamide ribonucleotide ⇌ NH3 + Nicotinate ribonucleotide  (cytosol)
   Genes: rob:CK5_02740

4. Deamino-NAD+ nucleotidohydrolase, EC 3.6.1.22, 3.6.1.9
   Deamido-NAD + H2O ⇌ Nicotinate ribonucleotide + AMP + 2 H+  (cytosol)
   Genes: rob:CK5_18180

5. Nicotinate Phosphoribosyltransferase, EC 2.4.2.11
   PPi + Nicotinate ribonucleotide ⇌ PRPP + Niacin  (cytosol)
   Genes: rob:CK5_34970

6. Nicotinate D-ribonucleoside:orthophosphate ribosyltransferase, EC 2.4.2.1
   Nicotinate D-ribonucleoside + Phosphate ⇌ H+ + Niacin + Ribose 1-phosphate  (cytosol)
   Genes: rob:CK5_02870

7. Nicotinamidase, EC 3.5.1.19, 3.5.1.4
   H2O + Nicotinamide ⇌ NH3 + Niacin  (cytosol)
   Genes: rob:CK5_31910

8. N-Ribosylnicotinamide:orthophosphate ribosyltransferase, EC 2.4.2.1
   N-Ribosylnicotinamide + Phosphate ⇌ Nicotinamide + H+ + Ribose 1-phosphate  (cytosol)
   Genes: rob:CK5_02870

9. Atp:Nicotinamide-Nucleotide Adenylyltransferase, Nucleus, EC 2.7.7.1, 2.7.7.18
   ATP + Nicotinate ribonucleotide → PPi + Deamido-NAD  (cytosol)
   Genes: rob:CK5_26500

10. Nad(+) Synthase (Glutamine-Hydrolysing), EC 6.3.5.1
   H2O + ATP + L-Glutamine + Deamido-NAD → NAD + PPi + AMP + L-Glutamate + 2 H+  (cytosol)
   Genes: rho:RHOM_04490

11. Nicotinate D-ribonucleotide phosphohydrolase, EC 3.1.3.5
   H2O + Nicotinate ribonucleotide → Phosphate + Nicotinate D-ribonucleoside  (cytosol)
   Genes: rum:CK1_15080

12. Nicotinamide ribonucleotide phosphohydrolase, EC 3.1.3.5
   H2O + Nicotinamide ribonucleotide ⇌ Phosphate + N-Ribosylnicotinamide  (cytosol)
   Genes: rum:CK1_15080

13. N-ribosylnicotinamide ribohydrolase, EC 3.2.2.-, 3.2.2.1
   H2O + N-Ribosylnicotinamide → beta-D-Ribofuranose + H+ + Nicotinamide  (cytosol)
   Genes: rob:CK5_07280

14. L-Aspartate Oxidase, EC 1.4.3.16
   O2 + L-Aspartate → H2O2 + Iminoaspartate  (cytosol)
   Genes: rob:CK5_33420

15. Quinolinate Synthase, EC 2.5.1.72
   Glycerone-phosphate + Iminoaspartate → 2 H2O + Phosphate + H+ + Quinolinate  (cytosol)
   Genes: rob:CK5_33450

16. Rxnbwi-19.X, EC 2.7.1.23
   ATP + NAD ⇌ NADP + ADP + H+  (cytosol)
   Genes: rob:CK5_06880

Genes: rob:CK5_18180, rob:CK5_34970, rob:CK5_26500, rob:CK5_02740, rob:CK5_33420, rob:CK5_33450, rob:CK5_02870, rob:CK5_07280, rho:RHOM_04490, rob:CK5_31910, rob:CK5_06880, rum:CK1_15080

Subsystem: Nicotinate and nicotinamide metabolism